KBase model GCF_000763575.1: Valine, leucine and isoleucine biosynthesis
Organism: Thermoanaerobacter kivui
9 reactions and 7 genes.
The model file names no subsystems; reactions are grouped by the subsystem or pathway that their identifiers have in BiGG, VMH, KEGG or MetaCyc, so a group may be only a fragment of its pathway.

- H2O + Acetyl-CoA + 3-Methyl-2-oxobutanoate -> CoA + H+ + 2-Isopropylmalate in the cytosol. acetyl-CoA:3-methyl-2-oxobutanoate C-acetyltransferase (thioester-hydrolysing, carboxymethyl-forming) (EC 2.3.3.13, 4.1.3.12), encoded by TKV_RS00075.
- 2-Isopropylmalate <-> H2O + 2-Isopropylmaleate in the cytosol. 2-Isopropylmalate hydro-lyase (EC 4.2.1.33), encoded by TKV_RS00085 or TKV_RS00080 or (TKV_RS00080 and TKV_RS00085).
- 3-Isopropylmalate <-> H2O + 2-Isopropylmaleate in the cytosol. 3-Isopropylmalate hydro-lyase (EC 4.2.1.33), encoded by TKV_RS00085 or TKV_RS00080 or (TKV_RS00080 and TKV_RS00085).
- 2-Aceto-2-hydroxybutanoate <-> (R)-3-Hydroxy-3-methyl-2-oxopentanoate in the cytosol. (S)-2-Aceto-2-hydroxybutanoate:NADP+ oxidoreductase (isomerizing) (EC 1.1.1.86, 5.4.99.3), encoded by TKV_RS00070.
- NADP + 2,3-Dihydroxy-3-methylvalerate <-> NADPH + H+ + (R)-3-Hydroxy-3-methyl-2-oxopentanoate in the cytosol. (R)-2,3-Dihydroxy-3-methylpentanoate:NADP+ oxidoreductase (isomerizing) (EC 1.1.1.86), encoded by TKV_RS00070.
- NAD + 3-Isopropylmalate <-> NADH + H+ + 2-isopropyl-3-oxosuccinate in the cytosol. 3-Isopropylmalate:NAD+ oxidoreductase (EC 1.1.1.85), encoded by TKV_RS00090.
- H2O + NAD + L-Isoleucine <-> NADH + NH3 + H+ + 3MOP in the cytosol. L-Isoleucine:NAD+ oxidoreductase(deaminating) (EC 1.4.1.9), encoded by TKV_RS09400.
- 2,3-Dihydroxy-3-methylvalerate -> H2O + 3MOP in the cytosol. (R)-2,3-Dihydroxy-3-methylpentanoate hydro-lyase (EC 4.2.1.9), encoded by TKV_RS00095.
- NADP + 2,3-Dihydroxy-isovalerate <-> NADPH + H+ + 2-Oxo-3-hydroxyisovalerate in the cytosol. (R)-2,3-Dihydroxy-3-methylbutanoate:NADP+ oxidoreductase (isomerizing) (EC 1.1.1.86), encoded by TKV_RS00070.

Genes: TKV_RS00075, TKV_RS00070, TKV_RS00085, TKV_RS00080, TKV_RS00090, TKV_RS09400, TKV_RS00095